Pathway: Metabolic pathways - Pseudomonas simiae PCL1751 (part 3 of 10)
KEGG pathway pfw01100
Organism: Pseudomonas simiae PCL1751 (Prokaryotes > Bacteria > other Gammaproteobacteria > Pseudomonas)
Genes are placed on KEGG's reference pathway by orthology. The organism may not use every step.

Methylcitrate cycle (module M00982, complete in this genome):
(1) Oxaloacetate + Propanoyl-CoA <=> 2-Methylcitrate. 2-Methylcitrate + CoA <=> Propanoyl-CoA + Oxaloacetate + H2O (R00931, EC 2.3.3.5). Catalysed by 2-methylcitrate synthase: prpC.
(2) 2-Methylcitrate <=> 2-Methyl-trans-aconitate. 2-Methylcitrate <=> 2-Methyl-trans-aconitate + H2O (R11263, EC 4.2.1.117). Catalysed by 2-methylcitrate dehydratase (2-methyl-trans-aconitate forming): acnA (PF1751_v1c41380).
(3) 2-Methyl-trans-aconitate <=> (Z)-But-2-ene-1,2,3-tricarboxylate (R11264, EC 5.3.3.-). Catalysed by 2-methylaconitate isomerase: prpF (PF1751_v1c41370).
* Alternative to steps 2-3: 2-Methylcitrate <=> (Z)-But-2-ene-1,2,3-tricarboxylate. 2-Methylcitrate <=> (Z)-But-2-ene-1,2,3-tricarboxylate + H2O (R04424, EC 4.2.1.79). Catalysed by 2-methylcitrate dehydratase: prpD (PF1751_v1c41360).
(4) (Z)-But-2-ene-1,2,3-tricarboxylate <=> (2S,3R)-3-Hydroxybutane-1,2,3-tricarboxylate. (2S,3R)-3-Hydroxybutane-1,2,3-tricarboxylate <=> (Z)-But-2-ene-1,2,3-tricarboxylate + H2O (R04425, EC 4.2.1.99). Catalysed by aconitate hydratase 2 / 2-methylisocitrate dehydratase: acnB; aconitate hydratase A / 2-methylisocitrate dehydratase: acnA.
(5) (2S,3R)-3-Hydroxybutane-1,2,3-tricarboxylate <=> Succinate. (2S,3R)-3-Hydroxybutane-1,2,3-tricarboxylate <=> Pyruvate + Succinate (R00409, EC 4.1.3.30). Catalysed by isocitrate/methylisocitrate lyase: aceA (PF1751_v1c32350); methylisocitrate lyase: prpB (PF1751_v1c41400).
(6) Succinate <=> Fumarate. Reaction R02164 (sdhA, sdhB, sdhC, sdhD), as in step 8 of module M00009.
(7) Fumarate <=> (S)-Malate. Reaction R01082 (fumA, fumC, PF1751_v1c21890), as in step 9 of module M00009.
(8) (S)-Malate <=> Oxaloacetate. Reaction R00361 (mqo), as in step 10 of module M00009.

Deoxyribonucleotide biosynthesis, ADP/GDP/CDP/UDP => dATP/dGTP/dCTP/dUTP (module M00053, complete in this genome):
(1) ADP <=> dADP. dADP + Thioredoxin disulfide + H2O <=> Thioredoxin + ADP (R02017, EC 1.17.4.1). Catalysed by ribonucleoside-diphosphate reductase alpha chain: PF1751_v1c42330; ribonucleoside-diphosphate reductase beta chain: PF1751_v1c24470, PF1751_v1c42720.
(2) dADP <=> dATP. ATP + dADP <=> ADP + dATP (R01137, EC 2.7.4.6). Catalysed by nucleoside-diphosphate kinase: ndk (PF1751_v1c45460).
(3) New starting compound: GDP <=> dGDP. dGDP + Thioredoxin disulfide + H2O <=> GDP + Thioredoxin (R02019, EC 1.17.4.1). Catalysed by ribonucleoside-diphosphate reductase alpha chain: PF1751_v1c42330; ribonucleoside-diphosphate reductase beta chain: PF1751_v1c24470, PF1751_v1c42720.
(4) dGDP <=> dGTP. ATP + dGDP <=> ADP + dGTP (R01857, EC 2.7.4.6). Catalysed by nucleoside-diphosphate kinase: ndk.
(5) New starting compound: CDP <=> dCDP. dCDP + Thioredoxin disulfide + H2O <=> Thioredoxin + CDP (R02024, EC 1.17.4.1). Catalysed by ribonucleoside-diphosphate reductase alpha chain: PF1751_v1c42330; ribonucleoside-diphosphate reductase beta chain: PF1751_v1c24470, PF1751_v1c42720.
(6) dCDP <=> dCTP. ATP + dCDP <=> ADP + dCTP (R02326, EC 2.7.4.6). Catalysed by nucleoside-diphosphate kinase: ndk.
(7) New starting compound: UDP <=> dUDP. dUDP + Thioredoxin disulfide + H2O <=> Thioredoxin + UDP (R02018, EC 1.17.4.1). Catalysed by ribonucleoside-diphosphate reductase alpha chain: PF1751_v1c42330; ribonucleoside-diphosphate reductase beta chain: PF1751_v1c24470, PF1751_v1c42720.
(8) dUDP <=> dUTP. ATP + dUDP <=> ADP + dUTP (R02331, EC 2.7.4.6). Catalysed by nucleoside-diphosphate kinase: ndk.

Gluconeogenesis, oxaloacetate => fructose-6P (module M00003, complete in this genome):
(1) Oxaloacetate <=> Phosphoenolpyruvate. ATP + Oxaloacetate <=> ADP + Phosphoenolpyruvate + CO2 (R00341, EC 4.1.1.49). Catalysed by phosphoenolpyruvate carboxykinase (ATP): pckA (PF1751_v1c02360).
(2) Phosphoenolpyruvate <=> 2-Phospho-D-glycerate. 2-Phospho-D-glycerate <=> Phosphoenolpyruvate + H2O (R00658, EC 4.2.1.11). Catalysed by enolase 1/2/3: eno (PF1751_v1c12370).
(3) 2-Phospho-D-glycerate <=> 3-Phospho-D-glycerate (R01518, EC 5.4.2.12). Catalysed by 2,3-bisphosphoglycerate-independent phosphoglycerate mutase: gpmI (PF1751_v1c03110).
(4) 3-Phospho-D-glycerate <=> 3-Phospho-D-glyceroyl phosphate. ATP + 3-Phospho-D-glycerate <=> ADP + 3-Phospho-D-glyceroyl phosphate (R01512, EC 2.7.2.3). Catalysed by phosphoglycerate kinase: pgk (PF1751_v1c51270).
(5) 3-Phospho-D-glyceroyl phosphate <=> D-Glyceraldehyde 3-phosphate. D-Glyceraldehyde 3-phosphate + Orthophosphate + NAD+ <=> 3-Phospho-D-glyceroyl phosphate + NADH + H+ (R01061, EC 1.2.1.12). Catalysed by glyceraldehyde 3-phosphate dehydrogenase (phosphorylating): gap (PF1751_v1c15520), gap (PF1751_v1c44570).
(6) D-Glyceraldehyde 3-phosphate <=> Glycerone phosphate (R01015, EC 5.3.1.1). Catalysed by triosephosphate isomerase (TIM): tpiA (PF1751_v1c47070).
(7) Glycerone phosphate + D-Glyceraldehyde 3-phosphate <=> D-Fructose 1,6-bisphosphate. D-Fructose 1,6-bisphosphate <=> Glycerone phosphate + D-Glyceraldehyde 3-phosphate (R01068, EC 4.1.2.13). Catalysed by fructose-bisphosphate aldolase, class II: fba (PF1751_v1c51240).
(8) D-Fructose 1,6-bisphosphate <=> D-Fructose 6-phosphate. D-Fructose 1,6-bisphosphate + H2O <=> D-Fructose 6-phosphate + Orthophosphate (R00762, EC 3.1.3.11). Catalysed by fructose-1,6-bisphosphatase I: fbp (PF1751_v1c03290).

Siroheme biosynthesis, glutamyl-tRNA => siroheme (module M00846, complete in this genome):
(1) L-Glutamyl-tRNA(Glu) <=> (S)-4-Amino-5-oxopentanoate. Reaction R04109 (hemA), as in step 2 of module M00121.
(2) (S)-4-Amino-5-oxopentanoate <=> 5-Aminolevulinate. Reaction R02272 (hemL), as in step 3 of module M00121.
(3) 5-Aminolevulinate <=> Porphobilinogen. Reaction R00036 (hemB), as in step 4 of module M00121.
(4) Porphobilinogen <=> Hydroxymethylbilane. Reaction R00084 (hemC), as in step 5 of module M00121.
(5) Hydroxymethylbilane <=> Uroporphyrinogen III. Reaction R03165 (hemD), as in step 6 of module M00121.
(6) Uroporphyrinogen III <=> Precorrin 2. 2 S-Adenosyl-L-methionine + Uroporphyrinogen III <=> 2 S-Adenosyl-L-homocysteine + Precorrin 2 (R03194, EC 2.1.1.107). Catalysed by uroporphyrin-III C-methyltransferase / precorrin-2 dehydrogenase / sirohydrochlorin ferrochelatase: cysG (PF1751_v1c32130); uroporphyrin-III C-methyltransferase: cobA (PF1751_v1c41200); uroporphyrin-III C-methyltransferase: hemX (PF1751_v1c53400).
(7) Precorrin 2 <=> Sirohydrochlorin. Precorrin 2 + NAD+ <=> Sirohydrochlorin + NADH + H+ (R03947, EC 1.3.1.76). Catalysed by uroporphyrin-III C-methyltransferase / precorrin-2 dehydrogenase / sirohydrochlorin ferrochelatase: cysG.
(8) Sirohydrochlorin <=> Siroheme. Siroheme + 2 H+ <=> Fe2+ + Sirohydrochlorin (R02864, EC 4.99.1.4). Catalysed by uroporphyrin-III C-methyltransferase / precorrin-2 dehydrogenase / sirohydrochlorin ferrochelatase: cysG.

Lysine degradation, bacteria, L-lysine => glutarate => succinate/acetyl-CoA (module M00957, complete in this genome):
(1) L-Lysine <=> 5-Aminopentanamide. L-Lysine + Oxygen <=> 5-Aminopentanamide + CO2 + H2O (R00449, EC 1.13.12.2). Catalysed by lysine 2-monooxygenase: PF1751_v1c50220.
(2) 5-Aminopentanamide <=> 5-Aminopentanoate. 5-Aminopentanamide + H2O <=> 5-Aminopentanoate + Ammonia (R02273, EC 3.5.1.30). Catalysed by 5-aminopentanamidase: PF1751_v1c50230.
(3) 5-Aminopentanoate <=> 5-Oxopentanoate. 5-Aminopentanoate + 2-Oxoglutarate <=> 5-Oxopentanoate + L-Glutamate (R02274, EC 2.6.1.48). Catalysed by 4-aminobutyrate aminotransferase / (S)-3-amino-2-methylpropionate transaminase / 5-aminovalerate transaminase: PF1751_v1c10800; 5-aminovalerate/4-aminobutyrate aminotransferase: gabT (PF1751_v1c01760).
(4) 5-Oxopentanoate <=> Glutarate. 5-Oxopentanoate + NAD+ + H2O <=> Glutarate + NADH + H+ (R02401, EC 1.2.1.20). Catalysed by succinate-semialdehyde dehydrogenase / glutarate-semialdehyde dehydrogenase: PF1751_v1c01750.
(5) Glutarate + 2-Oxoglutarate <=> (S)-2-Hydroxyglutarate + Succinate. Reaction R12216. No gene is listed for this step.
(6) (S)-2-Hydroxyglutarate <=> 2-Oxoglutarate. Reaction R12217. No gene is listed for this step.
(7) From the product of step 4: Glutarate <=> Glutaryl-CoA. Reaction R13035. No gene is listed for this step.
(8) Glutaryl-CoA <=> Crotonoyl-CoA. Glutaryl-CoA + Electron-transferring flavoprotein <=> Crotonoyl-CoA + Reduced electron-transferring flavoprotein + CO2 (R02488, EC 1.3.8.6). Catalysed by glutaryl-CoA dehydrogenase: gcdH (PF1751_v1c01140).
(9) Crotonoyl-CoA <=> (S)-3-Hydroxybutanoyl-CoA. Reaction R03026 (PF1751_v1c26990, PF1751_v1c41680, fadB), as in step 26 of module M00087.
(10) (S)-3-Hydroxybutanoyl-CoA <=> Acetoacetyl-CoA. Reaction R01975 (PF1751_v1c41680, fadB), as in step 27 of module M00087.
(11) Acetoacetyl-CoA <=> Acetyl-CoA. Reaction R00238 (PF1751_v1c06160, PF1751_v1c19750, PF1751_v1c27010, PF1751_v1c29560, PF1751_v1c41690, fadA, PF1751_v1c38140), as in step 28 of module M00087.

PreQ1 biosynthesis, GTP => 7-Aminomethyl-7-deazaguanine (module M00988, complete in this genome):
(1) GTP <=> Formamidopyrimidine nucleoside triphosphate. Reaction R00428 (folE, PF1751_v1c55020), as in step 1 of module M00126.
(2) Formamidopyrimidine nucleoside triphosphate <=> 2,5-Diaminopyrimidine nucleoside triphosphate. Reaction R05046 (folE, PF1751_v1c55020), as in step 2 of module M00126.
(3) 2,5-Diaminopyrimidine nucleoside triphosphate <=> 2,5-Diamino-6-(5'-triphosphoryl-3',4'-trihydroxy-2'-oxopentyl)-amino-4-oxopyrimidine. Reaction R05048 (folE, PF1751_v1c55020), as in step 3 of module M00126.
(4) 2,5-Diamino-6-(5'-triphosphoryl-3',4'-trihydroxy-2'-oxopentyl)-amino-4-oxopyrimidine <=> 7,8-Dihydroneopterin 3'-triphosphate. Reaction R04639 (folE, PF1751_v1c55020), as in step 4 of module M00126.
(5) 7,8-Dihydroneopterin 3'-triphosphate <=> 6-Carboxy-5,6,7,8-tetrahydropterin. 7,8-Dihydroneopterin 3'-triphosphate + H2O <=> 6-Carboxy-5,6,7,8-tetrahydropterin + Acetaldehyde + Triphosphate (R09959, EC 4.1.2.50). Catalysed by 6-pyruvoyltetrahydropterin/6-carboxytetrahydropterin synthase: queD (PF1751_v1c19380).
(6) 6-Carboxy-5,6,7,8-tetrahydropterin <=> 7-Carboxy-7-carbaguanine. 6-Carboxy-5,6,7,8-tetrahydropterin <=> 7-Carboxy-7-carbaguanine + Ammonia (R10002, EC 4.3.99.3). Catalysed by 7-carboxy-7-deazaguanine synthase: PF1751_v1c43990.
(7) 7-Carboxy-7-carbaguanine <=> 7-Cyano-7-carbaguanine. 2 ATP + Ammonia + 7-Carboxy-7-carbaguanine <=> 2 AMP + 2 Diphosphate + 7-Cyano-7-carbaguanine (R09978, EC 6.3.4.20). Catalysed by 7-cyano-7-deazaguanine synthase: PF1751_v1c43980.
(8) 7-Cyano-7-carbaguanine <=> 7-Aminomethyl-7-carbaguanine. 7-Aminomethyl-7-carbaguanine + 2 NADP+ <=> 7-Cyano-7-carbaguanine + 2 NADPH + 2 H+ (R07605, EC 1.7.1.13). Catalysed by 7-cyano-7-deazaguanine reductase: queF (PF1751_v1c15630).

Shikimate pathway, phosphoenolpyruvate + erythrose-4P => chorismate (module M00022, complete in this genome):
(1) Phosphoenolpyruvate + D-Erythrose 4-phosphate <=> 2-Dehydro-3-deoxy-D-arabino-heptonate 7-phosphate. Phosphoenolpyruvate + D-Erythrose 4-phosphate + H2O <=> 2-Dehydro-3-deoxy-D-arabino-heptonate 7-phosphate + Orthophosphate (R01826, EC 2.5.1.54). Catalysed by 3-deoxy-7-phosphoheptulonate synthase: aroG (PF1751_v1c16740), aroH (PF1751_v1c16920), aroF (PF1751_v1c20130).
(2) 2-Dehydro-3-deoxy-D-arabino-heptonate 7-phosphate <=> 3-Dehydroquinate. 2-Dehydro-3-deoxy-D-arabino-heptonate 7-phosphate <=> 3-Dehydroquinate + Orthophosphate (R03083, EC 4.2.3.4). Catalysed by 3-dehydroquinate synthase: aroB (PF1751_v1c03890).
(3) 3-Dehydroquinate <=> 3-Dehydroshikimate. 3-Dehydroquinate <=> 3-Dehydroshikimate + H2O (R03084, EC 4.2.1.10). Catalysed by 3-dehydroquinate dehydratase II: aroQ (PF1751_v1c05810), PF1751_v1c37650, aroQ (PF1751_v1c47810).
(4) 3-Dehydroshikimate <=> Shikimate. Shikimate + NADP+ <=> 3-Dehydroshikimate + NADPH + H+ (R02413, EC 1.1.1.25). Catalysed by shikimate dehydrogenase: aroE (PF1751_v1c00240), PF1751_v1c19560.
(5) Shikimate <=> Shikimate 3-phosphate. ATP + Shikimate <=> ADP + Shikimate 3-phosphate (R02412, EC 2.7.1.71). Catalysed by shikimate kinase: aroK (PF1751_v1c03880).
(6) Shikimate 3-phosphate <=> 5-O-(1-Carboxyvinyl)-3-phosphoshikimate. Phosphoenolpyruvate + Shikimate 3-phosphate <=> Orthophosphate + 5-O-(1-Carboxyvinyl)-3-phosphoshikimate (R03460, EC 2.5.1.19). Catalysed by 3-phosphoshikimate 1-carboxyvinyltransferase: PF1751_v1c24370; cyclohexadieny/prephenate dehydrogenase / 3-phosphoshikimate 1-carboxyvinyltransferase: aroA (PF1751_v1c16150).
(7) 5-O-(1-Carboxyvinyl)-3-phosphoshikimate <=> Chorismate. 5-O-(1-Carboxyvinyl)-3-phosphoshikimate <=> Chorismate + Orthophosphate (R01714, EC 4.2.3.5). Catalysed by chorismate synthase: aroC (PF1751_v1c38350).

Pyridoxal phosphate biosynthesis, erythrose-4P => pyridoxal-P (module M00124, complete in this genome):
(1) D-Erythrose 4-phosphate <=> 4-Phospho-D-erythronate. D-Erythrose 4-phosphate + NAD+ + H2O <=> 4-Phospho-D-erythronate + NADH + H+ (R01825, EC 1.2.1.72). Catalysed by D-erythrose 4-phosphate dehydrogenase: epd (PF1751_v1c51280).
(2) 4-Phospho-D-erythronate <=> 2-Oxo-3-hydroxy-4-phosphobutanoate. 4-Phospho-D-erythronate + NAD+ <=> 2-Oxo-3-hydroxy-4-phosphobutanoate + NADH + H+ (R04210, EC 1.1.1.290). Catalysed by erythronate-4-phosphate dehydrogenase: pdxB (PF1751_v1c15320).
(3) 2-Oxo-3-hydroxy-4-phosphobutanoate <=> O-Phospho-4-hydroxy-L-threonine. O-Phospho-4-hydroxy-L-threonine + 2-Oxoglutarate <=> 2-Oxo-3-hydroxy-4-phosphobutanoate + L-Glutamate (R05085, EC 2.6.1.52). Catalysed by phosphoserine aminotransferase: serC (PF1751_v1c16120).
(4) O-Phospho-4-hydroxy-L-threonine <=> 2-Amino-3-oxo-4-phosphonooxybutyrate. O-Phospho-4-hydroxy-L-threonine + NAD+ <=> 2-Amino-3-oxo-4-phosphonooxybutyrate + NADH + H+ (R05681, EC 1.1.1.262). Catalysed by 4-hydroxythreonine-4-phosphate dehydrogenase: pdxA (PF1751_v1c50020).
(5) 2-Amino-3-oxo-4-phosphonooxybutyrate <=> 3-Amino-2-oxopropyl phosphate. 2-Amino-3-oxo-4-phosphonooxybutyrate <=> 3-Amino-2-oxopropyl phosphate + CO2 (R07406, EC 1.1.1.262). Catalysed by 4-hydroxythreonine-4-phosphate dehydrogenase: pdxA.
(6) 3-Amino-2-oxopropyl phosphate <=> Pyridoxine phosphate. 3-Amino-2-oxopropyl phosphate + 1-Deoxy-D-xylulose 5-phosphate <=> Pyridoxine phosphate + Orthophosphate + 2 H2O (R05838, EC 2.6.99.2). Catalysed by pyridoxine 5-phosphate synthase: pdxJ (PF1751_v1c10210).
(7) Pyridoxine phosphate <=> Pyridoxal phosphate. Pyridoxine phosphate + Oxygen <=> Hydrogen peroxide + Pyridoxal phosphate (R00278, EC 1.4.3.5). Catalysed by pyridoxamine 5'-phosphate oxidase: pdxH (PF1751_v1c12810), PF1751_v1c30760.

Betaine degradation, bacteria, betaine => pyruvate (module M00975, complete in this genome):
(1) Betaine <=> N,N-Dimethylglycine. Betaine + NADH + H+ + Oxygen <=> N,N-Dimethylglycine + NAD+ + Formaldehyde + H2O (R13016, EC 1.14.13.251). Catalysed by glycine betaine monooxygenase A: PF1751_v1c50850; glycine betaine monooxygenase B: PF1751_v1c50840.
(2) N,N-Dimethylglycine <=> Sarcosine. N,N-Dimethylglycine + 2 Oxidized ferredoxin + H2O <=> Sarcosine + Formaldehyde + 2 Reduced ferredoxin + 2 H+ (R13028, EC 1.5.7.3). Catalysed by N,N-dimethylglycine/sarcosine dehydrogenase: PF1751_v1c50890.
(3) Sarcosine <=> Glycine. Sarcosine + H2O + Oxygen <=> Glycine + Formaldehyde + Hydrogen peroxide (R00610, EC 1.5.3.1). Catalysed by sarcosine oxidase, subunit alpha: soxA (PF1751_v1c50770); sarcosine oxidase, subunit beta: soxB (PF1751_v1c50790); sarcosine oxidase, subunit delta: soxD (PF1751_v1c50780); sarcosine oxidase, subunit gamma: soxG (PF1751_v1c50760). Alternatively: Sarcosine + Tetrahydrofolate + Oxygen <=> Glycine + 5,10-Methylenetetrahydrofolate + Hydrogen peroxide (R12967, EC 1.5.3.24). Catalysed by sarcosine oxidase, subunit alpha: soxA; sarcosine oxidase, subunit beta: soxB; sarcosine oxidase, subunit delta: soxD; sarcosine oxidase, subunit gamma: soxG. Alternatively: Sarcosine + 2 Oxidized ferredoxin + H2O <=> Glycine + Formaldehyde + 2 Reduced ferredoxin + 2 H+ (R13029, EC 1.5.7.3). Catalysed by N,N-dimethylglycine/sarcosine dehydrogenase: PF1751_v1c50890.
(4) Glycine <=> L-Serine. 5,10-Methylenetetrahydrofolate + Glycine + H2O <=> Tetrahydrofolate + L-Serine (R00945, EC 2.1.2.1). Catalysed by glycine hydroxymethyltransferase: glyA (PF1751_v1c47520), glyA (PF1751_v1c50800).
(5) L-Serine <=> Pyruvate. L-Serine <=> Pyruvate + Ammonia (R00220, EC 4.3.1.17, 4.3.1.19). Catalysed by L-serine dehydratase: sdaA (PF1751_v1c09950), sdaA (PF1751_v1c43920), sdaA (PF1751_v1c51030); threonine dehydratase: PF1751_v1c23980, ilvA (PF1751_v1c52390).

UDP-MurNAc biosynthesis, Fru-6P => UDP-MurNAc (module M00995, complete in this genome):
(1) D-Fructose 6-phosphate <=> D-Glucosamine 6-phosphate. L-Glutamine + D-Fructose 6-phosphate <=> L-Glutamate + D-Glucosamine 6-phosphate (R00768, EC 2.6.1.16). Catalysed by glutamine---fructose-6-phosphate transaminase (isomerizing): PF1751_v1c45140, glmS (PF1751_v1c55300).
(2) D-Glucosamine 6-phosphate <=> alpha-D-Glucosamine 1-phosphate. alpha-D-Glucosamine 1-phosphate <=> D-Glucosamine 6-phosphate (R02060, EC 5.4.2.10). Catalysed by phosphoglucosamine mutase: glmM (PF1751_v1c47080).
(3) alpha-D-Glucosamine 1-phosphate <=> N-Acetyl-alpha-D-glucosamine 1-phosphate. Acetyl-CoA + alpha-D-Glucosamine 1-phosphate <=> CoA + N-Acetyl-alpha-D-glucosamine 1-phosphate (R05332, EC 2.3.1.157). Catalysed by bifunctional UDP-N-acetylglucosamine pyrophosphorylase / glucosamine-1-phosphate N-acetyltransferase: PF1751_v1c24520, glmU (PF1751_v1c55320).
(4) N-Acetyl-alpha-D-glucosamine 1-phosphate <=> UDP-N-acetyl-alpha-D-glucosamine. UTP + N-Acetyl-alpha-D-glucosamine 1-phosphate <=> Diphosphate + UDP-N-acetyl-alpha-D-glucosamine (R00416, EC 2.7.7.23). Catalysed by bifunctional UDP-N-acetylglucosamine pyrophosphorylase / glucosamine-1-phosphate N-acetyltransferase: PF1751_v1c24520, glmU.
(5) UDP-N-acetyl-alpha-D-glucosamine <=> UDP-N-acetyl-3-(1-carboxyvinyl)-D-glucosamine. Phosphoenolpyruvate + UDP-N-acetyl-alpha-D-glucosamine <=> UDP-N-acetyl-3-(1-carboxyvinyl)-D-glucosamine + Orthophosphate (R00660, EC 2.5.1.7). Catalysed by UDP-N-acetylglucosamine 1-carboxyvinyltransferase: murA (PF1751_v1c08610).
(6) UDP-N-acetyl-3-(1-carboxyvinyl)-D-glucosamine <=> UDP-N-acetylmuramate. UDP-N-acetylmuramate + NAD+ <=> UDP-N-acetyl-3-(1-carboxyvinyl)-D-glucosamine + NADH + H+ (R03191, EC 1.3.1.98). Catalysed by UDP-N-acetylmuramate dehydrogenase: murB (PF1751_v1c31830). Alternatively: UDP-N-acetylmuramate + NADP+ <=> UDP-N-acetyl-3-(1-carboxyvinyl)-D-glucosamine + NADPH + H+ (R03192, EC 1.3.1.98). Catalysed by UDP-N-acetylmuramate dehydrogenase: murB.

Tryptophan biosynthesis, chorismate => tryptophan (module M00023, complete in this genome):
(1) Chorismate <=> Anthranilate. Chorismate + Ammonia <=> Anthranilate + Pyruvate + H2O (R00985, EC 4.1.3.27). Catalysed by anthranilate synthase component I: trpE (PF1751_v1c49860); anthranilate synthase component II: trpG (PF1751_v1c49850). Alternatively: Chorismate + L-Glutamine <=> Anthranilate + Pyruvate + L-Glutamate (R00986, EC 4.1.3.27). Catalysed by anthranilate synthase component I: trpE; anthranilate synthase component II: trpG.
(2) Anthranilate <=> N-(5-Phospho-D-ribosyl)anthranilate. N-(5-Phospho-D-ribosyl)anthranilate + Diphosphate <=> Anthranilate + 5-Phospho-alpha-D-ribose 1-diphosphate (R01073, EC 2.4.2.18). Catalysed by anthranilate phosphoribosyltransferase: trpD (PF1751_v1c49840).
(3) N-(5-Phospho-D-ribosyl)anthranilate <=> 1-(2-Carboxyphenylamino)-1-deoxy-D-ribulose 5-phosphate (R03509, EC 5.3.1.24). Catalysed by phosphoribosylanthranilate isomerase: trpF (PF1751_v1c36940).
(4) 1-(2-Carboxyphenylamino)-1-deoxy-D-ribulose 5-phosphate <=> Indoleglycerol phosphate. 1-(2-Carboxyphenylamino)-1-deoxy-D-ribulose 5-phosphate <=> Indoleglycerol phosphate + CO2 + H2O (R03508, EC 4.1.1.48). Catalysed by indole-3-glycerol phosphate synthase: trpC (PF1751_v1c49830).
(5) Indoleglycerol phosphate <=> L-Tryptophan. L-Serine + Indoleglycerol phosphate <=> L-Tryptophan + D-Glyceraldehyde 3-phosphate + H2O (R02722, EC 4.2.1.20). Catalysed by tryptophan synthase alpha chain: trpA (PF1751_v1c00350); tryptophan synthase beta chain: trpB (PF1751_v1c00360).

Ornithine biosynthesis, glutamate => ornithine (module M00028, complete in this genome):
(1) L-Glutamate <=> N-Acetyl-L-glutamate. Acetyl-CoA + L-Glutamate <=> CoA + N-Acetyl-L-glutamate (R00259, EC 2.3.1.1). Catalysed by glutamate N-acetyltransferase / amino-acid N-acetyltransferase: argJ (PF1751_v1c44250); amino-acid N-acetyltransferase: argA (PF1751_v1c52760).
(2) N-Acetyl-L-glutamate <=> N-Acetyl-L-glutamate 5-phosphate. ATP + N-Acetyl-L-glutamate <=> ADP + N-Acetyl-L-glutamate 5-phosphate (R02649, EC 2.7.2.8). Catalysed by acetylglutamate kinase: argB (PF1751_v1c54000).
(3) N-Acetyl-L-glutamate 5-phosphate <=> N-Acetyl-L-glutamate 5-semialdehyde. N-Acetyl-L-glutamate 5-semialdehyde + Orthophosphate + NADP+ <=> N-Acetyl-L-glutamate 5-phosphate + NADPH + H+ (R03443, EC 1.2.1.38). Catalysed by N-acetyl-gamma-glutamyl-phosphate reductase: argC (PF1751_v1c49730).
(4) N-Acetyl-L-glutamate 5-semialdehyde <=> N-Acetylornithine. N-Acetylornithine + 2-Oxoglutarate <=> N-Acetyl-L-glutamate 5-semialdehyde + L-Glutamate (R02283, EC 2.6.1.11). Catalysed by acetylornithine/N-succinyldiaminopimelate aminotransferase: argD, pqqI.
(5) N-Acetylornithine <=> L-Ornithine. N-Acetylornithine + H2O <=> Acetate + L-Ornithine (R00669, EC 3.5.1.16). Catalysed by acetylornithine deacetylase: argE (PF1751_v1c37570), argE (PF1751_v1c52770). Alternatively: N-Acetylornithine + L-Glutamate <=> L-Ornithine + N-Acetyl-L-glutamate (R02282, EC 2.3.1.35). Catalysed by glutamate N-acetyltransferase / amino-acid N-acetyltransferase: argJ.

Pyrimidine degradation, uracil => beta-alanine, thymine => 3-aminoisobutanoate (module M00046, complete in this genome):
(1) Uracil <=> 5,6-Dihydrouracil. 5,6-Dihydrouracil + NAD+ <=> Uracil + NADH + H+ (R00977, EC 1.3.1.1). Catalysed by dihydropyrimidine dehydrogenase (NAD+) subunit PreT: PF1751_v1c33790; dihydropyrimidine dehydrogenase (NAD+) subunit PreA: PF1751_v1c33800.
(2) 5,6-Dihydrouracil <=> 3-Ureidopropionate. 5,6-Dihydrouracil + H2O <=> 3-Ureidopropionate (R02269, EC 3.5.2.2). Catalysed by dihydropyrimidinase: hydA (PF1751_v1c33780).
(3) 3-Ureidopropionate <=> beta-Alanine. 3-Ureidopropionate + H2O <=> beta-Alanine + CO2 + Ammonia (R00905, EC 3.5.1.6). Catalysed by beta-ureidopropionase / N-carbamoyl-L-amino-acid hydrolase: PF1751_v1c14670, PF1751_v1c33760, PF1751_v1c34500.
(4) New starting compound: Thymine <=> (R)-5,6-Dihydrothymine. (R)-5,6-Dihydrothymine + NAD+ <=> Thymine + NADH + H+ (R11026, EC 1.3.1.1). Catalysed by dihydropyrimidine dehydrogenase (NAD+) subunit PreT: PF1751_v1c33790; dihydropyrimidine dehydrogenase (NAD+) subunit PreA: PF1751_v1c33800.
(5) (R)-5,6-Dihydrothymine <=> (R)-3-Ureidoisobutyrate. (R)-5,6-Dihydrothymine + H2O <=> (R)-3-Ureidoisobutyrate (R03055, EC 3.5.2.2). Catalysed by dihydropyrimidinase: hydA.
(6) (R)-3-Ureidoisobutyrate <=> (R)-3-Amino-2-methylpropanoate. (R)-3-Ureidoisobutyrate + H2O <=> (R)-3-Amino-2-methylpropanoate + CO2 + Ammonia (R04666, EC 3.5.1.6). Catalysed by beta-ureidopropionase / N-carbamoyl-L-amino-acid hydrolase: PF1751_v1c14670, PF1751_v1c33760, PF1751_v1c34500.

Threonine biosynthesis, aspartate => homoserine => threonine (module M00018, complete in this genome):
(1) L-Aspartate <=> 4-Phospho-L-aspartate. Reaction R00480 (lysC), as in step 1 of module M00016.
(2) 4-Phospho-L-aspartate <=> L-Aspartate 4-semialdehyde. Reaction R02291 (asd), as in step 2 of module M00016.
(3) L-Aspartate 4-semialdehyde <=> L-Homoserine. L-Homoserine + NAD+ <=> L-Aspartate 4-semialdehyde + NADH + H+ (R01773, EC 1.1.1.3). Catalysed by homoserine dehydrogenase: hom (PF1751_v1c44930). Alternatively: L-Homoserine + NADP+ <=> L-Aspartate 4-semialdehyde + NADPH + H+ (R01775, EC 1.1.1.3). Catalysed by homoserine dehydrogenase: hom.
(4) L-Homoserine <=> O-Phospho-L-homoserine. ATP + L-Homoserine <=> ADP + O-Phospho-L-homoserine (R01771, EC 2.7.1.39). Catalysed by phosphoserine / homoserine phosphotransferase: thrH (PF1751_v1c41480); homoserine kinase type II: thrB (PF1751_v1c00780).
(5) O-Phospho-L-homoserine <=> L-Threonine. O-Phospho-L-homoserine + H2O <=> L-Threonine + Orthophosphate (R01466, EC 4.2.3.1). Catalysed by threonine synthase: thrC (PF1751_v1c44920).

Nicotinate degradation, nicotinate => fumarate (module M00622, complete in this genome):
(1) Nicotinate <=> 6-Hydroxynicotinate. Nicotinate + H2O + 2 Ferricytochrome <=> 6-Hydroxynicotinate + 2 Ferrocytochrome + 2 H+ (R09473, EC 1.17.2.1). Catalysed by nicotinate dehydrogenase subunit A: PF1751_v1c24730; nicotinate dehydrogenase subunit B: PF1751_v1c24740.
(2) 6-Hydroxynicotinate <=> 2,5-Dihydroxypyridine. 6-Hydroxynicotinate + NADH + Oxygen + H+ <=> 2,5-Dihydroxypyridine + NAD+ + CO2 + H2O (R08764, EC 1.14.13.114). Catalysed by 6-hydroxynicotinate 3-monooxygenase: PF1751_v1c24700.
(3) 2,5-Dihydroxypyridine <=> N-Formylmaleamic acid. 2,5-Dihydroxypyridine + Oxygen <=> N-Formylmaleamic acid (R09125, EC 1.13.11.9). Catalysed by 2,5-dihydroxypyridine 5,6-dioxygenase: PF1751_v1c24710.
(4) N-Formylmaleamic acid <=> Maleamate. N-Formylmaleamic acid + H2O <=> Maleamate + Formate (R09126, EC 3.5.1.106). Catalysed by N-formylmaleamate deformylase: PF1751_v1c24690.
(5) Maleamate <=> Maleic acid. Maleic acid + Ammonia <=> Maleamate + H2O (R03540, EC 3.5.1.107). Catalysed by maleamate amidohydrolase: PF1751_v1c24670.
(6) Maleic acid <=> Fumarate (R01087, EC 5.2.1.1). Catalysed by maleate isomerase: PF1751_v1c24680.

Pyrimidine deoxyribonucleotide biosynthesis, UDP => dTTP (module M00938, complete in this genome):
(1) UDP <=> dUDP. Reaction R02018 (PF1751_v1c42330, PF1751_v1c24470, PF1751_v1c42720), as in step 7 of module M00053.
(2) dUDP <=> dUTP. Reaction R02331 (ndk), as in step 8 of module M00053.
(3) dUTP <=> dUMP. dUTP + H2O <=> dUMP + Diphosphate (R02100, EC 3.6.1.23). Catalysed by dUTP diphosphatase: dut (PF1751_v1c53970).
(4) dUMP <=> dTMP. dUMP + 5,10-Methylenetetrahydrofolate <=> Dihydrofolate + dTMP (R02101, EC 2.1.1.45). Catalysed by thymidylate synthase: thyA (PF1751_v1c52300).
(5) dTMP <=> dTDP. ATP + dTMP <=> ADP + dTDP (R02094, EC 2.7.4.9). Catalysed by dTMP kinase: tmk (PF1751_v1c42080).
(6) dTDP <=> dTTP. ATP + dTDP <=> ADP + dTTP (R02093, EC 2.7.4.6). Catalysed by nucleoside-diphosphate kinase: ndk.

Adenine ribonucleotide degradation, AMP => Urate (module M00958, complete in this genome):
(1) AMP <=> IMP. Reaction R00181. No gene is listed for this step.
(2) IMP <=> Inosine. IMP + H2O <=> Inosine + Orthophosphate (R01126, EC 3.1.3.5, 3.1.3.-). Catalysed by 5'-nucleotidase: PF1751_v1c16770; 5'/3'-nucleotidase: surE (PF1751_v1c12450); GMP/IMP 5'-nucleotidase: PF1751_v1c02490.
(3) From the substrate of step 1: AMP <=> Adenosine. AMP + H2O <=> Adenosine + Orthophosphate (R00183, EC 3.1.3.5). Catalysed by 5'-nucleotidase: PF1751_v1c16770; 5'/3'-nucleotidase: surE.
(4) Adenosine <=> Inosine. Adenosine + H2O <=> Inosine + Ammonia (R01560, EC 3.5.4.4). Catalysed by purine-nucleoside/S-methyl-5'-thioadenosine phosphorylase / adenosine deaminase: PF1751_v1c06680, PF1751_v1c07500.
(5) Inosine <=> Hypoxanthine. Inosine + Orthophosphate <=> Hypoxanthine + alpha-D-Ribose 1-phosphate (R01863, EC 2.4.2.1). Catalysed by purine-nucleoside/S-methyl-5'-thioadenosine phosphorylase / adenosine deaminase: PF1751_v1c06680, PF1751_v1c07500; purine/pyrimidine-nucleoside phosphorylase: PF1751_v1c38940.
(6) Hypoxanthine <=> Xanthine. Hypoxanthine + NAD+ + H2O <=> Xanthine + NADH + H+ (R01768, EC 1.17.1.4). Catalysed by xanthine dehydrogenase YagR molybdenum-binding subunit: PF1751_v1c47680; xanthine dehydrogenase YagS FAD-binding subunit: PF1751_v1c47690; xanthine dehydrogenase small subunit: xdhA (PF1751_v1c41010); xanthine dehydrogenase large subunit: xdhB (PF1751_v1c41020); xanthine dehydrogenase YagT iron-sulfur-binding subunit: PF1751_v1c47700.
(7) Xanthine <=> Urate. Xanthine + NAD+ + H2O <=> Urate + NADH + H+ (R02103, EC 1.17.1.4). Catalysed by xanthine dehydrogenase YagR molybdenum-binding subunit: PF1751_v1c47680; xanthine dehydrogenase YagS FAD-binding subunit: PF1751_v1c47690; xanthine dehydrogenase small subunit: xdhA; xanthine dehydrogenase large subunit: xdhB; xanthine dehydrogenase YagT iron-sulfur-binding subunit: PF1751_v1c47700.

Guanine ribonucleotide biosynthesis, IMP => GDP,GTP (module M00050, complete in this genome):
(1) IMP <=> Xanthosine 5'-phosphate. IMP + NAD+ + H2O <=> Xanthosine 5'-phosphate + NADH + H+ (R01130, EC 1.1.1.205). Catalysed by IMP dehydrogenase: guaB (PF1751_v1c45290).
(2) Xanthosine 5'-phosphate <=> GMP. ATP + Xanthosine 5'-phosphate + Ammonia <=> AMP + Diphosphate + GMP (R01230, EC 6.3.5.2). Catalysed by GMP synthase (glutamine-hydrolysing): guaA (PF1751_v1c45280). Alternatively: ATP + Xanthosine 5'-phosphate + L-Glutamine + H2O <=> AMP + Diphosphate + GMP + L-Glutamate (R01231, EC 6.3.5.2). Catalysed by GMP synthase (glutamine-hydrolysing): guaA.
(3) GMP <=> GDP. ATP + GMP <=> ADP + GDP (R00332, EC 2.7.4.8). Catalysed by guanylate kinase: gmk (PF1751_v1c54060).
(4) GDP <=> GTP. ATP + GDP <=> ADP + GTP (R00330, EC 2.7.4.6). Catalysed by nucleoside-diphosphate kinase: ndk.

Pyrimidine ribonucleotide biosynthesis, UMP => UDP/UTP,CDP/CTP (module M00052, complete in this genome):
(1) UMP <=> UDP. ATP + UMP <=> ADP + UDP (R00158, EC 2.7.4.22). Catalysed by uridylate kinase: pyrH (PF1751_v1c12190).
(2) UDP <=> UTP. ATP + UDP <=> ADP + UTP (R00156, EC 2.7.4.6). Catalysed by nucleoside-diphosphate kinase: ndk.
(3) UTP <=> CTP. ATP + UTP + Ammonia <=> ADP + Orthophosphate + CTP (R00571, EC 6.3.4.2). Catalysed by CTP synthase: pyrG (PF1751_v1c12350). Alternatively: ATP + UTP + L-Glutamine + H2O <=> ADP + Orthophosphate + CTP + L-Glutamate (R00573, EC 6.3.4.2). Catalysed by CTP synthase: pyrG.
(4) CTP <=> CDP. ATP + CDP <=> ADP + CTP (R00570, EC 2.7.4.6). Catalysed by nucleoside-diphosphate kinase: ndk.

Tyrosine degradation, tyrosine => homogentisate (module M00044, complete in this genome):
(1) L-Tyrosine <=> 3-(4-Hydroxyphenyl)pyruvate. L-Tyrosine + 2-Oxoglutarate <=> 3-(4-Hydroxyphenyl)pyruvate + L-Glutamate (R00734, EC 2.6.1.1, 2.6.1.57, 2.6.1.9). Catalysed by aspartate aminotransferase: PF1751_v1c37810; aspartate aminotransferase: PF1751_v1c39530; histidinol-phosphate aminotransferase: hisC, PF1751_v1c45810; aromatic-amino-acid transaminase: PF1751_v1c37140.
